One subsystem of AGORA2 Capnocytophaga sp oral taxon 326 str F0382, a genome-scale metabolic model of Capnocytophaga sp oral taxon 326 str F0382, version 2.01: 3 reactions and 3 genes.

1. prephenate dehydrogenase, EC 1.3.1.12
   NAD+ + Prephenate → 3-(4-hydroxyphenyl)pyruvate + CO2 + NADH  (cytosol)
   Genes: HMPREF9073_RS12235
   MetaNetX MNXR4402

2. Tyrosine Transaminase, EC 2.6.1.1, 2.6.1.5, 2.6.1.57, 2.6.1.9
   2-Oxoglutarate + L-tyrosine ⇌ 3-(4-hydroxyphenyl)pyruvate + L-glutamate  (cytosol)
   Genes: HMPREF9073_RS02390 or HMPREF9073_RS13905
   KEGG R00734; MetaNetX MNXR105000

3. PrephenateNADP+ oxidoreductase(decarboxylating), EC 1.3.1.13
   NADP+ + Prephenate → 3-(4-hydroxyphenyl)pyruvate + CO2 + NADPH  (cytosol)
   Genes: HMPREF9073_RS12235
   MetaNetX MNXR4403

Genes: HMPREF9073_RS12235, HMPREF9073_RS02390, HMPREF9073_RS13905

Subsystem: Tyrosine metabolism